Path2Models BMID000000141669: Reactions with no subsystem (part 2 of 6)
Organism: Geobacillus thermoglucosidasius (strain C56-YS93)
823 reactions and 621 genes.

119. MNXR61857_i, EC 1.3.8.-
   an oxidized electron-transfer flavoprotein + a 2,3,4-saturated fatty acyl CoA ⇌ a reduced electron-transfer flavoprotein + a trans-2-enoyl-CoA  (intracellular)
   Genes: MetaCyc_GHH3_2446_MONOMER or MetaCyc_GHH3_2629_MONOMER

120. MNXR63112_i, EC 1.3.8.7
   an oxidized electron-transfer flavoprotein + decanoyl-CoA ⇌ a reduced electron-transfer flavoprotein + trans-dec-2-enoyl-CoA  (intracellular)
   Genes: MetaCyc_GHH3_2446_MONOMER or MetaCyc_GHH3_2629_MONOMER

121. MNXR62459_i, EC 1.3.8.7
   an oxidized electron-transfer flavoprotein + a medium-chain 2,3,4-saturated fatty acyl CoA ⇌ a reduced electron-transfer flavoprotein + a medium-chain trans-2,3-dehydroacyl-CoA  (intracellular)
   Genes: MetaCyc_GHH3_2446_MONOMER or MetaCyc_GHH3_2629_MONOMER

122. MNXR62009_i, EC 1.3.8.8
   an oxidized electron-transfer flavoprotein + a long-chain 2,3,4-saturated fatty acyl CoA ⇌ a long-chain trans-2,3-dehydroacyl-CoA + a reduced electron-transfer flavoprotein  (intracellular)
   Genes: MetaCyc_GHH3_2629_MONOMER

123. MNXR63858_i, EC 1.3.8.4
   an oxidized electron-transfer flavoprotein + isovaleryl-CoA ⇌ a reduced electron-transfer flavoprotein + 3-methylcrotonyl-CoA  (intracellular)
   Genes: MetaCyc_GHH3_1697_MONOMER

124. MNXR62030_i, EC 6.4.1.4
   H(+) + ADP + phosphate + 3-methylglutaconyl-CoA ⇌ ATP + bicarbonate + 3-methylcrotonyl-CoA  (intracellular)
   Genes: MetaCyc_GHH3_1833_MONOMER

125. MNXR62331_i, EC 1.2.1.27
   H(+) + NADH(2-) + bicarbonate + propanoyl-CoA ⇌ CoA + H2O + NAD(+) + (S)-methylmalonate semialdehyde  (intracellular)
   Genes: MetaCyc_GHH3_2554_MONOMER

126. RXN-14056
   (R)-methylmalonate-semialdehyde ⇌ (S)-methylmalonate semialdehyde  (intracellular)

127. MNXR37190_i, EC 1.1.1.17
   H(+) + NADH(2-) + beta-D-fructofuranose 6-phosphate(2-) ⇌ NAD(+) + D-mannitol 1-phosphate  (intracellular)
   Genes: MetaCyc_GHH3_2371_MONOMER

128. MNXR26379_i, EC 1.17.1.4
   2 H(+) + NADH(2-) + urate ⇌ 9H-xanthine + H2O + NAD(+)  (intracellular)
   Genes: MetaCyc_GHH3_3560_MONOMER or MetaCyc_GHH3_3561_MONOMER

129. MNXR23953_i, EC 1.3.1.9
   H(+) + NADH(2-) + a trans tetradec-2-enoyl-[acp] ⇌ a myristoyl-[acp] + NAD(+)  (intracellular)
   Genes: MetaCyc_GHH3_3080_MONOMER

130. MNXR37885_i, EC 2.3.1.41
   CO(2) + a 3-oxo-palmitoyl-[acp] + holo-[acyl-carrier protein] ⇌ a myristoyl-[acp] + a malonyl-[acp]  (intracellular)

131. MNXR37315_i, EC 2.3.1.41
   a 3-oxo-cis-Δ7-tetradecenoyl-[acp] + CO(2) + holo-[acyl-carrier protein] ⇌ a cis-Δ5-dodecenoyl-[acp] + a malonyl-[acp]  (intracellular)

132. MNXR24132_i, EC 1.3.1.10
   H(+) + a trans-Δ3-cis-Δ5-dodecenoyl-[acp] + NADPH ⇌ a cis-Δ5-dodecenoyl-[acp] + NADP(+)  (intracellular)

133. Ferredoxin:NADP+ oxidoreductase, EC 1.18.1.2
   H(+) + 2 reduced ferredoxin + NADP(+) ⇌ 2 oxidized ferredoxin + NADPH  (intracellular)
   Genes: MetaCyc_GHH3_229_MONOMER or MetaCyc_GHH3_627_MONOMER

134. hydrogen:ferredoxin oxidoreductase, EC 1.12.7.2, 1.12.99.-
   2 H(+) + reduced ferredoxin ⇌ oxidized ferredoxin + H2  (intracellular)

135. plastocyanin:ferredoxin oxidoreductase (light-dependent), EC 1.97.1.12
   reduced ferredoxin + an oxidized plastocyanin ⇌ oxidized ferredoxin + hnu + a reduced plastocyanin  (intracellular)

136. MNXR26753_i, EC 1.10.3.9
   2 plastoquinol-9 + dioxygen ⇌ 2 plastoquinone-9 + 2 H2O + 4 hnu  (intracellular)
   Genes: MetaCyc_GHH3_3888_MONOMER

137. Plastoquinol:oxidized-plastocyanin oxidoreductase, EC 1.10.9.1, 1.10.99.1
   2 H(+) + plastoquinol-9 + 2 an oxidized plastocyanin ⇌ 4 H(+) + plastoquinone-9 + 2 a reduced plastocyanin  (intracellular)

138. MNXR62581_i, EC 1.6.5.2
   H(+) + plastoquinone-9 + NADPH ⇌ plastoquinol-9 + NADP(+)  (intracellular)
   Genes: MetaCyc_GHH3_3894_MONOMER

139. MNXR13278_i, EC 1.2.1.-, 1.2.1.22
   H2O + NADP(+) + (S)-lactaldehyde ⇌ 2 H(+) + (S)-lactate + NADPH  (intracellular)

140. MNXR23894_i
   H(+) + a cis-vaccen-2-enoyl-[acp] + NADPH ⇌ a cis-vaccenoyl-[acp] + NADP(+)  (intracellular)

141. MNXR37890_i, EC 3.1.2.14
   H(+) + cis-vaccenate + holo-[acyl-carrier protein] ⇌ a cis-vaccenoyl-[acp] + H2O  (intracellular)

142. MNXR20967_i, EC 1.3.1.10
   H(+) + a trans-Δ3-cis-Δ7-tetradecenoyl-[acp] + NADPH ⇌ a cis-Δ7-tetradecenoyl-[acp] + NADP(+)  (intracellular)

143. MNXR37316_i, EC 2.3.1.41
   a 3-oxo-cis-Δ9-hexadecenoyl-[acp] + CO(2) + holo-[acyl-carrier protein] ⇌ a cis-Δ7-tetradecenoyl-[acp] + a malonyl-[acp]  (intracellular)

144. MNXR37413_i, EC 2.3.1.41
   a 3-oxo-pimelyl-[acp] methyl ester + CO(2) + holo-[acyl-carrier protein] ⇌ a glutaryl-[acp] methyl ester + a malonyl-[acp]  (intracellular)

145. MNXR21508_i, EC 1.3.1.10
   H(+) + an enoylglutaryl-[acp] methyl ester + NADPH ⇌ a glutaryl-[acp] methyl ester + NADP(+)  (intracellular)

146. MNXR20971_i, EC 1.3.1.10
   H(+) + a trans-Δ3-cis-Δ9-hexadecenoyl-[acp] + NADPH ⇌ NADP(+) + a palmitoleoyl-[acp]  (intracellular)

147. MNXR37888_i, EC 3.1.2.14
   H2O + a palmitoleoyl-[acp] ⇌ H(+) + holo-[acyl-carrier protein] + palmitoleate  (intracellular)

148. MNXR64016_i, EC 2.3.1.179
   a cis,cis-delta13,31-C50:2-[acp] + a malonyl-[acp] ⇌ a cis,cis-delta15,33-3-oxo-C52:2-[acp] + CO(2) + holo-[acyl-carrier protein]  (intracellular)
   Genes: MetaCyc_GHH3_3109_MONOMER or MetaCyc_GHH3_3692_MONOMER

149. MNXR64017_i, EC 1.1.1.100
   H(+) + a cis,cis-delta15,33-3-oxo-C52:2-[acp] + NADPH ⇌ a cis,cis-delta15,33-3-hydroxy C52:2-[acp] + NADP(+)  (intracellular)
   Genes: MetaCyc_GHH3_2780_MONOMER or MetaCyc_GHH3_920_MONOMER or MetaCyc_GHH3_1909_MONOMER or MetaCyc_GHH3_2300_MONOMER or MetaCyc_GHH3_2399_MONOMER or MetaCyc_GHH3_2678_MONOMER or MetaCyc_GHH3_2938_MONOMER or MetaCyc_GHH3_2942_MONOMER or MetaCyc_GHH3_2957_MONOMER or MetaCyc_GHH3_3156_MONOMER or MetaCyc_GHH3_3438_MONOMER

150. reduced-riboflavin:NADP+ oxidoreductase, EC 1.5.1.30, 1.5.1.41
   2 H(+) + riboflavin + NADPH ⇌ H(+) + reduced riboflavin + NADP(+)  (intracellular)
   Genes: MetaCyc_GHH3_281_MONOMER or MetaCyc_GHH3_991_MONOMER or MetaCyc_GHH3_2645_MONOMER

151. NADPH:quinone oxidoreductase, EC 1.6.5.10, 1.6.5.2
   H(+) + a quinone + NADPH ⇌ a quinol + NADP(+)  (intracellular)
   Genes: MetaCyc_GHH3_1825_MONOMER or MetaCyc_GHH3_1877_MONOMER or MetaCyc_GHH3_1924_MONOMER or MetaCyc_GHH3_3894_MONOMER

152. MNXR64180_i, EC 1.1.5.8
   a quinone + shikimate ⇌ a quinol + 3-Dehydroshikimate  (intracellular)
   Genes: MetaCyc_GHH3_1189_MONOMER

153. MNXR37177_i, EC 1.1.5.4
   a quinone + (S)-malate ⇌ a quinol + oxaloacetate  (intracellular)
   Genes: MetaCyc_GHH3_3582_MONOMER

154. citrate oxaloacetate-lyase (forming acetate from the pro-S carboxymethyl group of citrate), EC 4.1.3.6
   citrate ⇌ acetate + oxaloacetate  (intracellular)
   Genes: Geoth_0902

155. O3-acetyl-L-serine:thiosulfate 2-amino-2-carboxyethyltransferase (reducing, L-cysteine-forming), EC 2.5.1.47, 2.5.1.49, 4.2.99.8
   H(+) + thioredoxin + trioxidosulfanidosulfate(1-) + O-acetyl-L-serine zwitterion ⇌ thioredoxin disulfide + acetate + L-cysteine zwitterion + HSO(3)(-)  (intracellular)
   Genes: Geoth_0088 or Geoth_1096 or Geoth_1705 or Geoth_3580

156. MNXR32316_i, EC 2.1.1.152
   H(+) + S-adenosyl-L-homocysteine + acetate + precorrin-6A ⇌ precorrin-5(8-) + S-adenosyl-L-methionine + H2O  (intracellular)
   Genes: MetaCyc_GHH3_2221_MONOMER

157. MNXR17541_i, EC 2.1.1.-
   H(+) + S-adenosyl-L-homocysteine + cobalt-precorrin-7 ⇌ S-adenosyl-L-methionine + cobalt-precorrin-6B  (intracellular)
   Genes: MetaCyc_GHH3_2222_MONOMER

158. MNXR1262_i
   H(+) + cobalt-precorrin-6A + NADPH ⇌ cobalt-precorrin-6B + NADP(+)  (intracellular)
   Genes: MetaCyc_GHH3_2225_MONOMER

159. MNXR62989_i, EC 1.1.1.100
   H(+) + NADPH + 3-oxo-docosapentaenoyl-CoA ⇌ NADP(+) + 3-hydroxy-docosapentaenoyl-CoA  (intracellular)
   Genes: MetaCyc_GHH3_2780_MONOMER or MetaCyc_GHH3_920_MONOMER or MetaCyc_GHH3_1909_MONOMER or MetaCyc_GHH3_2300_MONOMER or MetaCyc_GHH3_2399_MONOMER or MetaCyc_GHH3_2678_MONOMER or MetaCyc_GHH3_2938_MONOMER or MetaCyc_GHH3_2942_MONOMER or MetaCyc_GHH3_2957_MONOMER or MetaCyc_GHH3_3156_MONOMER or MetaCyc_GHH3_3438_MONOMER

160. MNXR24265_i, EC 1.6.5.-
   3 H(+) + methyl-1,4-benzoquinone + NADPH ⇌ methyl-1,4-benzoquinol + NADP(+)  (intracellular)
   Genes: MetaCyc_GHH3_3894_MONOMER

161. MNXR21506_i, EC 1.1.1.100
   H(+) + a 3-oxo-glutaryl-[acp] methyl ester + NADPH ⇌ a 3R-hydroxyglutaryl-[acp] methyl ester + NADP(+)  (intracellular)
   Genes: MetaCyc_GHH3_920_MONOMER or MetaCyc_GHH3_1909_MONOMER or MetaCyc_GHH3_2300_MONOMER or MetaCyc_GHH3_2399_MONOMER or MetaCyc_GHH3_2678_MONOMER or MetaCyc_GHH3_2938_MONOMER or MetaCyc_GHH3_2942_MONOMER or MetaCyc_GHH3_2957_MONOMER or MetaCyc_GHH3_3156_MONOMER or MetaCyc_GHH3_3438_MONOMER

162. MNXR21507_i, EC 4.2.1.59
   a 3R-hydroxyglutaryl-[acp] methyl ester ⇌ an enoylglutaryl-[acp] methyl ester + H2O  (intracellular)

163. MNXR19616_i, EC 1.1.1.100
   H(+) + NADPH + a 3-oxoacyl-[acp] ⇌ NADP(+) + a (3R)-3-hydroxyacyl-[acyl-carrier protein]  (intracellular)
   Genes: MetaCyc_GHH3_2780_MONOMER or MetaCyc_GHH3_920_MONOMER or MetaCyc_GHH3_1909_MONOMER or MetaCyc_GHH3_2300_MONOMER or MetaCyc_GHH3_2399_MONOMER or MetaCyc_GHH3_2678_MONOMER or MetaCyc_GHH3_2938_MONOMER or MetaCyc_GHH3_2942_MONOMER or MetaCyc_GHH3_2957_MONOMER or MetaCyc_GHH3_3156_MONOMER or MetaCyc_GHH3_3438_MONOMER

164. MNXR19611_i, EC 4.2.1.59
   H2O + a trans-2-enoyl-[acyl-carrier protein] ⇌ a (3R)-3-hydroxyacyl-[acyl-carrier protein]  (intracellular)
   Genes: MetaCyc_GHH3_3869_MONOMER

165. MNXR23888_i, EC 1.1.1.100
   H(+) + a 3-oxo-petroslinoyl-[acp] + NADPH ⇌ a (R)-3-hydroxypetroselinoyl-[acp] + NADP(+)  (intracellular)
   Genes: MetaCyc_GHH3_2780_MONOMER

166. MNXR23889_i, EC 4.2.1.-
   a petrosel-2-enoyl-[acp] + H2O ⇌ a (R)-3-hydroxypetroselinoyl-[acp]  (intracellular)

167. MNXR64039_i, EC 1.1.1.100
   H(+) + a cis-delta13-3-oxo-C32:1-[acp] + NADPH ⇌ a cis-delta13-3-hydroxyC32:1-[acp] + NADP(+)  (intracellular)
   Genes: MetaCyc_GHH3_2780_MONOMER

168. MNXR64051_i, EC 1.1.1.100
   H(+) + a cis-delta15-3-oxo-C34:1-[acp] + NADPH ⇌ a cis-delta15-3-hydroxyC34:1-[acp] + NADP(+)  (intracellular)
   Genes: MetaCyc_GHH3_2780_MONOMER

169. MNXR64059_i, EC 1.1.1.100
   H(+) + a cis,cis-delta19,37-3-oxo-C56:2-[acp] + NADPH ⇌ a cis,cis-delta19,37-3-hydroxy-C56:2-[acp] + NADP(+)  (intracellular)
   Genes: MetaCyc_GHH3_2780_MONOMER or MetaCyc_GHH3_920_MONOMER or MetaCyc_GHH3_1909_MONOMER or MetaCyc_GHH3_2300_MONOMER or MetaCyc_GHH3_2399_MONOMER or MetaCyc_GHH3_2678_MONOMER or MetaCyc_GHH3_2938_MONOMER or MetaCyc_GHH3_2942_MONOMER or MetaCyc_GHH3_2957_MONOMER or MetaCyc_GHH3_3156_MONOMER or MetaCyc_GHH3_3438_MONOMER

170. MNXR64065_i, EC 1.1.1.100
   H(+) + a cis,cis-delta15,27-3-oxo-C46:2-[acp] + NADPH ⇌ a cis,cis-delta15,27-3-hydroxyC46:2-[acp] + NADP(+)  (intracellular)
   Genes: MetaCyc_GHH3_2780_MONOMER or MetaCyc_GHH3_920_MONOMER or MetaCyc_GHH3_1909_MONOMER or MetaCyc_GHH3_2300_MONOMER or MetaCyc_GHH3_2399_MONOMER or MetaCyc_GHH3_2678_MONOMER or MetaCyc_GHH3_2938_MONOMER or MetaCyc_GHH3_2942_MONOMER or MetaCyc_GHH3_2957_MONOMER or MetaCyc_GHH3_3156_MONOMER or MetaCyc_GHH3_3438_MONOMER

171. MNXR64073_i, EC 1.1.1.100
   H(+) + a cis,cis-delta9,27-3-oxo-C46:2-[acp] + NADPH ⇌ a cis,cis-delta9,27-3-hydroxyC46:2-[acp] + NADP(+)  (intracellular)
   Genes: MetaCyc_GHH3_2780_MONOMER or MetaCyc_GHH3_920_MONOMER or MetaCyc_GHH3_1909_MONOMER or MetaCyc_GHH3_2300_MONOMER or MetaCyc_GHH3_2399_MONOMER or MetaCyc_GHH3_2678_MONOMER or MetaCyc_GHH3_2938_MONOMER or MetaCyc_GHH3_2942_MONOMER or MetaCyc_GHH3_2957_MONOMER or MetaCyc_GHH3_3156_MONOMER or MetaCyc_GHH3_3438_MONOMER

172. MNXR64052_i, EC 1.1.1.100
   H(+) + a cis-delta7-3-oxo-C26:1-[acp] + NADPH ⇌ a cis-delta7-3-hydroxyC26:1-[acp] + NADP(+)  (intracellular)
   Genes: MetaCyc_GHH3_2780_MONOMER

173. MNXR23878_i, EC 1.1.1.100
   H(+) + NADPH + a 3-oxo-myristoyl-[acp] ⇌ NADP(+) + an (3R)-3-hydroxymyristoyl-[acp]  (intracellular)
   Genes: MetaCyc_GHH3_2780_MONOMER

174. MNXR23879_i, EC 4.2.1.59
   H2O + a trans tetradec-2-enoyl-[acp] ⇌ an (3R)-3-hydroxymyristoyl-[acp]  (intracellular)

175. MNXR24130_i, EC 1.1.1.100
   H(+) + a 3-oxo-cis-Δ5-dodecenoyl-[acp] + NADPH ⇌ a 3R-hydroxy cis Δ5-dodecenoyl-[acp] + NADP(+)  (intracellular)
   Genes: MetaCyc_GHH3_2780_MONOMER or MetaCyc_GHH3_920_MONOMER or MetaCyc_GHH3_1909_MONOMER or MetaCyc_GHH3_2300_MONOMER or MetaCyc_GHH3_2399_MONOMER or MetaCyc_GHH3_2678_MONOMER or MetaCyc_GHH3_2938_MONOMER or MetaCyc_GHH3_2942_MONOMER or MetaCyc_GHH3_2957_MONOMER or MetaCyc_GHH3_3156_MONOMER or MetaCyc_GHH3_3438_MONOMER

176. MNXR24131_i, EC 4.2.1.59
   a trans-Δ3-cis-Δ5-dodecenoyl-[acp] + H2O ⇌ a 3R-hydroxy cis Δ5-dodecenoyl-[acp]  (intracellular)
   Genes: MetaCyc_GHH3_3869_MONOMER

177. MNXR64011_i, EC 1.1.1.100
   H(+) + a cis,cis-delta13,31-3-oxo-C50:2-[acp] + NADPH ⇌ a cis,cis-delta13,31-3-hydroxy C50:2-[acp] + NADP(+)  (intracellular)
   Genes: MetaCyc_GHH3_2780_MONOMER or MetaCyc_GHH3_920_MONOMER or MetaCyc_GHH3_1909_MONOMER or MetaCyc_GHH3_2300_MONOMER or MetaCyc_GHH3_2399_MONOMER or MetaCyc_GHH3_2678_MONOMER or MetaCyc_GHH3_2938_MONOMER or MetaCyc_GHH3_2942_MONOMER or MetaCyc_GHH3_2957_MONOMER or MetaCyc_GHH3_3156_MONOMER or MetaCyc_GHH3_3438_MONOMER

178. MNXR24442_i, EC 1.1.1.100
   NADPH + a 3-oxo-behenoyl-[acp] ⇌ NADP(+) + a (R)-3-hydroxybehenoyl-[acp]  (intracellular)
   Genes: MetaCyc_GHH3_2780_MONOMER or MetaCyc_GHH3_920_MONOMER or MetaCyc_GHH3_1909_MONOMER or MetaCyc_GHH3_2300_MONOMER or MetaCyc_GHH3_2399_MONOMER or MetaCyc_GHH3_2678_MONOMER or MetaCyc_GHH3_2938_MONOMER or MetaCyc_GHH3_2942_MONOMER or MetaCyc_GHH3_2957_MONOMER or MetaCyc_GHH3_3156_MONOMER or MetaCyc_GHH3_3438_MONOMER

179. MNXR24505_i, EC 4.2.1.-
   H2O + a trans-docos-2-enoyl-[acp] ⇌ a (R)-3-hydroxybehenoyl-[acp]  (intracellular)

180. MNXR23868_i, EC 1.1.1.100
   H(+) + NADPH + a 3-oxo-octanoyl-[acp] ⇌ a (R)-3-hydroxyoctanoyl-[acp] + NADP(+)  (intracellular)
   Genes: MetaCyc_GHH3_2780_MONOMER

181. MNXR20007_i, EC 4.2.1.59
   H2O + a trans oct-2-enoyl-[acp] ⇌ a (R)-3-hydroxyoctanoyl-[acp]  (intracellular)

182. MNXR64037_i, EC 1.1.1.100
   H(+) + a cis,cis-delta9,21-3-oxo-C40:2-[acp] + NADPH ⇌ a cis,cis-delta9,21-3-hydroxyC40:2-[acp] + NADP(+)  (intracellular)
   Genes: MetaCyc_GHH3_2780_MONOMER or MetaCyc_GHH3_920_MONOMER or MetaCyc_GHH3_1909_MONOMER or MetaCyc_GHH3_2300_MONOMER or MetaCyc_GHH3_2399_MONOMER or MetaCyc_GHH3_2678_MONOMER or MetaCyc_GHH3_2938_MONOMER or MetaCyc_GHH3_2942_MONOMER or MetaCyc_GHH3_2957_MONOMER or MetaCyc_GHH3_3156_MONOMER or MetaCyc_GHH3_3438_MONOMER

183. MNXR23871_i, EC 1.1.1.100
   H(+) + NADPH + a 3-oxo-decanoyl-[acp] ⇌ NADP(+) + an (R)-3-hydroxydecanoyl-[acp]  (intracellular)
   Genes: MetaCyc_GHH3_2780_MONOMER

184. MNXR20342_i, EC 4.2.1.59
   H2O + a trans-Δ2-decenoyl-[acp] ⇌ an (R)-3-hydroxydecanoyl-[acp]  (intracellular)

185. MNXR64025_i, EC 1.1.1.100
   H(+) + a cis,cis-delta17,35-3-oxo-C54:2-[acp] + NADPH ⇌ a cis,cis-delta17,35-3-hydroxyC54:2-[acp] + NADP(+)  (intracellular)
   Genes: MetaCyc_GHH3_2780_MONOMER or MetaCyc_GHH3_920_MONOMER or MetaCyc_GHH3_1909_MONOMER or MetaCyc_GHH3_2300_MONOMER or MetaCyc_GHH3_2399_MONOMER or MetaCyc_GHH3_2678_MONOMER or MetaCyc_GHH3_2938_MONOMER or MetaCyc_GHH3_2942_MONOMER or MetaCyc_GHH3_2957_MONOMER or MetaCyc_GHH3_3156_MONOMER or MetaCyc_GHH3_3438_MONOMER

186. MNXR64058_i, EC 1.1.1.100
   H(+) + a cis,cis-delta5,17-3-oxo-C36:2-[acp] + NADPH ⇌ a cis,cis-delta5,17-3-hydroxyC36:2[acp] + NADP(+)  (intracellular)
   Genes: MetaCyc_GHH3_2780_MONOMER or MetaCyc_GHH3_920_MONOMER or MetaCyc_GHH3_1909_MONOMER or MetaCyc_GHH3_2300_MONOMER or MetaCyc_GHH3_2399_MONOMER or MetaCyc_GHH3_2678_MONOMER or MetaCyc_GHH3_2938_MONOMER or MetaCyc_GHH3_2942_MONOMER or MetaCyc_GHH3_2957_MONOMER or MetaCyc_GHH3_3156_MONOMER or MetaCyc_GHH3_3438_MONOMER

187. MNXR23874_i, EC 1.1.1.100
   H(+) + NADPH + a 3-oxo-dodecanoyl-[acp] ⇌ a (R)-3-hydroxydodecanoyl-[acp] + NADP(+)  (intracellular)
   Genes: MetaCyc_GHH3_2780_MONOMER

188. MNXR23875_i, EC 4.2.1.59
   H2O + a trans dodec-2-enoyl-[acp] ⇌ a (R)-3-hydroxydodecanoyl-[acp]  (intracellular)

189. MNXR64075_i, EC 1.1.1.100
   H(+) + a cis,cis-delta11,23-3-oxo-C42:2-[acp] + NADPH ⇌ a cis,cis-delta11,23-3-hydroxyC42:2-[acp] + NADP(+)  (intracellular)
   Genes: MetaCyc_GHH3_2780_MONOMER or MetaCyc_GHH3_920_MONOMER or MetaCyc_GHH3_1909_MONOMER or MetaCyc_GHH3_2300_MONOMER or MetaCyc_GHH3_2399_MONOMER or MetaCyc_GHH3_2678_MONOMER or MetaCyc_GHH3_2938_MONOMER or MetaCyc_GHH3_2942_MONOMER or MetaCyc_GHH3_2957_MONOMER or MetaCyc_GHH3_3156_MONOMER or MetaCyc_GHH3_3438_MONOMER

190. MNXR23861_i, EC 1.1.1.100
   H(+) + NADPH + an acetoacetyl-[acp] ⇌ NADP(+) + a (R)-3-hydroxybutanoyl-[acp]  (intracellular)
   Genes: MetaCyc_GHH3_2780_MONOMER or MetaCyc_GHH3_920_MONOMER or MetaCyc_GHH3_1909_MONOMER or MetaCyc_GHH3_2300_MONOMER or MetaCyc_GHH3_2399_MONOMER or MetaCyc_GHH3_2678_MONOMER or MetaCyc_GHH3_2938_MONOMER or MetaCyc_GHH3_2942_MONOMER or MetaCyc_GHH3_2957_MONOMER or MetaCyc_GHH3_3156_MONOMER or MetaCyc_GHH3_3438_MONOMER

191. MNXR20006_i, EC 4.2.1.59
   H2O + a crotonyl-[acp] ⇌ a (R)-3-hydroxybutanoyl-[acp]  (intracellular)

192. MNXR62733_i, EC 1.1.1.100
   H(+) + NADPH + 3-oxo-eicosatrienoyl-CoA ⇌ NADP(+) + 3-hydroxy-eicosatrienoyl-CoA  (intracellular)
   Genes: MetaCyc_GHH3_2780_MONOMER or MetaCyc_GHH3_920_MONOMER or MetaCyc_GHH3_1909_MONOMER or MetaCyc_GHH3_2300_MONOMER or MetaCyc_GHH3_2399_MONOMER or MetaCyc_GHH3_2678_MONOMER or MetaCyc_GHH3_2938_MONOMER or MetaCyc_GHH3_2942_MONOMER or MetaCyc_GHH3_2957_MONOMER or MetaCyc_GHH3_3156_MONOMER or MetaCyc_GHH3_3438_MONOMER

193. MNXR64086_i, EC 1.1.1.100
   H(+) + a cis-delta17-3-oxo-C36:1-[acp] + NADPH ⇌ a cis-delta17-3-hydroxyC36:1-[acp] + NADP(+)  (intracellular)
   Genes: MetaCyc_GHH3_2780_MONOMER

194. MNXR23864_i, EC 1.1.1.100
   H(+) + NADPH + a 3-oxo-hexanoyl-[acp] ⇌ an (R)-3-hydroxyhexanoyl-[acp] + NADP(+)  (intracellular)
   Genes: MetaCyc_GHH3_2780_MONOMER

195. MNXR23865_i, EC 4.2.1.59
   H2O + a trans hex-2-enoyl-[acp] ⇌ an (R)-3-hydroxyhexanoyl-[acp]  (intracellular)

196. MNXR20969_i, EC 1.1.1.100
   H(+) + a 3-oxo-cis-Δ9-hexadecenoyl-[acp] + NADPH ⇌ a 3R-hydroxy cis Δ9-hexadecenoyl-[acp] + NADP(+)  (intracellular)
   Genes: MetaCyc_GHH3_2780_MONOMER

197. MNXR20970_i, EC 4.2.1.59
   a 3R-hydroxy cis Δ9-hexadecenoyl-[acp] ⇌ a trans-Δ3-cis-Δ9-hexadecenoyl-[acp] + H2O  (intracellular)

198. MNXR62742_i, EC 1.1.1.100
   H(+) + NADPH + a 3-oxo-docosapentaenoyl [acp] ⇌ NADP(+) + 3R-hydroxy-docosapentaenoyl [acp]  (intracellular)
   Genes: MetaCyc_GHH3_2780_MONOMER

199. MNXR64056_i, EC 1.1.1.100
   H(+) + a cis,cis-delta7,25-3-oxo-C44:2-[acp] + NADPH ⇌ a cis,cis-delta7,25-3-hydroxyC44:2-[acp] + NADP(+)  (intracellular)
   Genes: MetaCyc_GHH3_2780_MONOMER or MetaCyc_GHH3_920_MONOMER or MetaCyc_GHH3_1909_MONOMER or MetaCyc_GHH3_2300_MONOMER or MetaCyc_GHH3_2399_MONOMER or MetaCyc_GHH3_2678_MONOMER or MetaCyc_GHH3_2938_MONOMER or MetaCyc_GHH3_2942_MONOMER or MetaCyc_GHH3_2957_MONOMER or MetaCyc_GHH3_3156_MONOMER or MetaCyc_GHH3_3438_MONOMER

200. MNXR64080_i, EC 1.1.1.100
   H(+) + a cis-delta5-3-oxo-C24:1-[acp] + NADPH ⇌ a cis-delta5-3-hydroxyC24:1-[acp] + NADP(+)  (intracellular)
   Genes: MetaCyc_GHH3_2780_MONOMER

201. MNXR23932_i, EC 1.1.1.100
   H(+) + a 3-oxo-stearoyl-[acp] + NADPH ⇌ a (R)-3-hydroxystearoyl-[acp] + NADP(+)  (intracellular)
   Genes: MetaCyc_GHH3_2780_MONOMER

202. MNXR23933_i, EC 4.2.1.59
   a trans-octadec-2-enoyl-[acp] + H2O ⇌ a (R)-3-hydroxystearoyl-[acp]  (intracellular)

203. MNXR64024_i, EC 1.1.1.100
   H(+) + a cis,cis-delta5,23-3-oxo-C42:2-[acp] + NADPH ⇌ a cis,cis-delta5,23-3-hydroxyC42:2-[acp] + NADP(+)  (intracellular)
   Genes: MetaCyc_GHH3_2780_MONOMER or MetaCyc_GHH3_920_MONOMER or MetaCyc_GHH3_1909_MONOMER or MetaCyc_GHH3_2300_MONOMER or MetaCyc_GHH3_2399_MONOMER or MetaCyc_GHH3_2678_MONOMER or MetaCyc_GHH3_2938_MONOMER or MetaCyc_GHH3_2942_MONOMER or MetaCyc_GHH3_2957_MONOMER or MetaCyc_GHH3_3156_MONOMER or MetaCyc_GHH3_3438_MONOMER

204. MNXR64091_i, EC 1.1.1.100
   H(+) + a cis,cis-delta19,31-3-oxo-C50:2-[acp] + NADPH ⇌ a cis,cis-delta19,31-3-hydroxyC50:2-[acp] + NADP(+)  (intracellular)
   Genes: MetaCyc_GHH3_2780_MONOMER or MetaCyc_GHH3_920_MONOMER or MetaCyc_GHH3_1909_MONOMER or MetaCyc_GHH3_2300_MONOMER or MetaCyc_GHH3_2399_MONOMER or MetaCyc_GHH3_2678_MONOMER or MetaCyc_GHH3_2938_MONOMER or MetaCyc_GHH3_2942_MONOMER or MetaCyc_GHH3_2957_MONOMER or MetaCyc_GHH3_3156_MONOMER or MetaCyc_GHH3_3438_MONOMER

205. MNXR21510_i, EC 1.1.1.100
   H(+) + a 3-oxo-pimelyl-[acp] methyl ester + NADPH ⇌ a 3R-hydroxypimelyl-[acp] methyl ester + NADP(+)  (intracellular)
   Genes: MetaCyc_GHH3_2780_MONOMER

206. MNXR21511_i, EC 4.2.1.59
   a 3R-hydroxypimelyl-[acp] methyl ester ⇌ an enoylpimelyl-[acp] methyl ester + H2O  (intracellular)

207. MNXR21512_i, EC 1.3.1.10
   H(+) + an enoylpimelyl-[acp] methyl ester + NADPH ⇌ a pimelyl-[acp] methyl ester + NADP(+)  (intracellular)

208. MNXR21513_i, EC 3.1.1.85
   H(+) + a pimelyl-[acp] + methanol ⇌ a pimelyl-[acp] methyl ester + H2O  (intracellular)

209. MNXR64040_i, EC 1.1.1.100
   H(+) + a cis,cis-delta7,19-3-oxo-C38:2-[acp] + NADPH ⇌ a cis,cis-delta7,19-3-hydroxyC38:2-[acp] + NADP(+)  (intracellular)
   Genes: MetaCyc_GHH3_2780_MONOMER or MetaCyc_GHH3_920_MONOMER or MetaCyc_GHH3_1909_MONOMER or MetaCyc_GHH3_2300_MONOMER or MetaCyc_GHH3_2399_MONOMER or MetaCyc_GHH3_2678_MONOMER or MetaCyc_GHH3_2938_MONOMER or MetaCyc_GHH3_2942_MONOMER or MetaCyc_GHH3_2957_MONOMER or MetaCyc_GHH3_3156_MONOMER or MetaCyc_GHH3_3438_MONOMER

210. MNXR64074_i, EC 1.1.1.100
   H(+) + a cis,cis-delta21,39-3-oxo-C58:2-[acp] + NADPH ⇌ a cis,cis-delta21,39-3-hydroxyC58:2-[acp] + NADP(+)  (intracellular)
   Genes: MetaCyc_GHH3_2780_MONOMER or MetaCyc_GHH3_920_MONOMER or MetaCyc_GHH3_1909_MONOMER or MetaCyc_GHH3_2300_MONOMER or MetaCyc_GHH3_2399_MONOMER or MetaCyc_GHH3_2678_MONOMER or MetaCyc_GHH3_2938_MONOMER or MetaCyc_GHH3_2942_MONOMER or MetaCyc_GHH3_2957_MONOMER or MetaCyc_GHH3_3156_MONOMER or MetaCyc_GHH3_3438_MONOMER

211. MNXR64085_i, EC 1.1.1.100
   H(+) + a cis,cis-delta11,29-3-oxo-C48:2-[acp] + NADPH ⇌ a cis,cis-delta11,29-3-hydroxy C48:2-[acp] + NADP(+)  (intracellular)
   Genes: MetaCyc_GHH3_2780_MONOMER or MetaCyc_GHH3_920_MONOMER or MetaCyc_GHH3_1909_MONOMER or MetaCyc_GHH3_2300_MONOMER or MetaCyc_GHH3_2399_MONOMER or MetaCyc_GHH3_2678_MONOMER or MetaCyc_GHH3_2938_MONOMER or MetaCyc_GHH3_2942_MONOMER or MetaCyc_GHH3_2957_MONOMER or MetaCyc_GHH3_3156_MONOMER or MetaCyc_GHH3_3438_MONOMER

212. MNXR20965_i, EC 1.1.1.100
   H(+) + a 3-oxo-cis-Δ7-tetradecenoyl-[acp] + NADPH ⇌ a 3R-hydroxy cis Δ7-tetradecenoyl-[acp] + NADP(+)  (intracellular)
   Genes: MetaCyc_GHH3_2780_MONOMER or MetaCyc_GHH3_920_MONOMER or MetaCyc_GHH3_1909_MONOMER or MetaCyc_GHH3_2300_MONOMER or MetaCyc_GHH3_2399_MONOMER or MetaCyc_GHH3_2678_MONOMER or MetaCyc_GHH3_2938_MONOMER or MetaCyc_GHH3_2942_MONOMER or MetaCyc_GHH3_2957_MONOMER or MetaCyc_GHH3_3156_MONOMER or MetaCyc_GHH3_3438_MONOMER

213. MNXR20966_i, EC 4.2.1.59
   a 3R-hydroxy cis Δ7-tetradecenoyl-[acp] ⇌ a trans-Δ3-cis-Δ7-tetradecenoyl-[acp] + H2O  (intracellular)

214. MNXR23892_i, EC 1.1.1.100
   H(+) + a 3-oxo-cis-vaccenoyl-[acp] + NADPH ⇌ a (R)-3-hydroxy-cis-vaccenoyl-[acp] + NADP(+)  (intracellular)
   Genes: MetaCyc_GHH3_2780_MONOMER

215. MNXR23893_i, EC 4.2.1.59
   a (R)-3-hydroxy-cis-vaccenoyl-[acp] ⇌ a cis-vaccen-2-enoyl-[acp] + H2O  (intracellular)

216. MNXR64031_i, EC 1.1.1.100
   H(+) + a cis,cis-delta13,25-3-oxo-C44:2-[acp] + NADPH ⇌ a cis,cis-delta13,25-3-hydroxyC44:2-[acp] + NADP(+)  (intracellular)
   Genes: MetaCyc_GHH3_2780_MONOMER or MetaCyc_GHH3_920_MONOMER or MetaCyc_GHH3_1909_MONOMER or MetaCyc_GHH3_2300_MONOMER or MetaCyc_GHH3_2399_MONOMER or MetaCyc_GHH3_2678_MONOMER or MetaCyc_GHH3_2938_MONOMER or MetaCyc_GHH3_2942_MONOMER or MetaCyc_GHH3_2957_MONOMER or MetaCyc_GHH3_3156_MONOMER or MetaCyc_GHH3_3438_MONOMER

217. MNXR61626_i, EC 1.1.1.157
   H(+) + NADPH + acetoacetyl-CoA ⇌ (S)-3-hydroxybutanoyl-CoA(4-) + NADP(+)  (intracellular)
   Genes: MetaCyc_GHH3_1630_MONOMER or MetaCyc_GHH3_2395_MONOMER or MetaCyc_GHH3_2626_MONOMER or MetaCyc_GHH3_3936_MONOMER

218. MNXR62429_i, EC 1.1.1.35
   H(+) + NADH(2-) + acetoacetyl-CoA ⇌ (S)-3-hydroxybutanoyl-CoA(4-) + NAD(+)  (intracellular)
   Genes: MetaCyc_GHH3_577_MONOMER

219. MNXR61443_i, EC 1.1.1.178
   H(+) + NADH(2-) + 2-methylacetoacetyl-CoA(4-) ⇌ 2-methyl-3-hydroxybutyryl-CoA + NAD(+)  (intracellular)
   Genes: MetaCyc_GHH3_2780_MONOMER

220. MNXR64201_i, EC 4.2.1.17
   H2O + 2-methylbut-2-enoyl-CoA ⇌ 2-methyl-3-hydroxybutyryl-CoA  (intracellular)
   Genes: MetaCyc_GHH3_1627_MONOMER or MetaCyc_GHH3_1628_MONOMER or MetaCyc_GHH3_2336_MONOMER or MetaCyc_GHH3_2858_MONOMER or MetaCyc_GHH3_984_MONOMER

221. MNXR23934_i, EC 1.3.1.9
   H(+) + NADH(2-) + a trans-octadec-2-enoyl-[acp] ⇌ a stearoyl-[acp] + NAD(+)  (intracellular)
   Genes: MetaCyc_GHH3_3080_MONOMER

222. MNXR63775_i, EC 3.1.2.14
   H2O + a stearoyl-[acp] ⇌ H(+) + stearate + holo-[acyl-carrier protein]  (intracellular)

223. MNXR64070_i, EC 2.3.1.179
   a cis,cis-delta11,23-3-oxo-C42:2-[acp] + CO(2) + holo-[acyl-carrier protein] ⇌ a cis,cis-delta9,21-C40:2-[acp] + a malonyl-[acp]  (intracellular)
   Genes: MetaCyc_GHH3_3109_MONOMER or MetaCyc_GHH3_3692_MONOMER

224. MNXR64081_i, EC 2.3.1.179
   a cis,cis-delta3,21-C40:2-[acp] + a malonyl-[acp] ⇌ a cis,cis-delta5,23-3-oxo-C42:2-[acp] + CO(2) + holo-[acyl-carrier protein]  (intracellular)
   Genes: MetaCyc_GHH3_3109_MONOMER or MetaCyc_GHH3_3692_MONOMER

225. MNXR64090_i, EC 2.3.1.179
   a cis,cis-delta15,33-C52:2-[acp] + a malonyl-[acp] ⇌ a cis,cis-delta17,35-3-oxo-C54:2-[acp] + CO(2) + holo-[acyl-carrier protein]  (intracellular)
   Genes: MetaCyc_GHH3_3109_MONOMER or MetaCyc_GHH3_3692_MONOMER

226. MNXR64030_i, EC 2.3.1.179
   a cis,cis-delta3,15-C34:2-[acp] + a malonyl-[acp] ⇌ a cis,cis-delta5,17-3-oxo-C36:2-[acp] + CO(2) + holo-[acyl-carrier protein]  (intracellular)
   Genes: MetaCyc_GHH3_3109_MONOMER or MetaCyc_GHH3_3692_MONOMER

227. MNXR64046_i, EC 2.3.1.179
   a cis,cis-delta11,23-C42:2-[acp] + a malonyl-[acp] ⇌ a cis,cis-delta13,25-3-oxo-C44:2-[acp] + CO(2) + holo-[acyl-carrier protein]  (intracellular)
   Genes: MetaCyc_GHH3_3109_MONOMER or MetaCyc_GHH3_3692_MONOMER

228. MNXR64060_i, EC 2.3.1.179
   a cis,cis-delta13,25-C44:2-[acp] + a malonyl-[acp] ⇌ a cis,cis-delta15,27-3-oxo-C46:2-[acp] + CO(2) + holo-[acyl-carrier protein]  (intracellular)
   Genes: MetaCyc_GHH3_3109_MONOMER or MetaCyc_GHH3_3692_MONOMER

229. MNXR64087_i, EC 2.3.1.179
   a cis,cis-delta17,29-C48:2-[acp] + a malonyl-[acp] ⇌ a cis,cis-delta19,31-3-oxo-C50:2-[acp] + CO(2) + holo-[acyl-carrier protein]  (intracellular)
   Genes: MetaCyc_GHH3_3109_MONOMER or MetaCyc_GHH3_3692_MONOMER

230. MNXR64055_i, EC 2.3.1.179
   a cis,cis-delta17,35-C54:2-[acp] + a malonyl-[acp] ⇌ a cis,cis-delta19,37-3-oxo-C56:2-[acp] + CO(2) + holo-[acyl-carrier protein]  (intracellular)
   Genes: MetaCyc_GHH3_3109_MONOMER or MetaCyc_GHH3_3692_MONOMER

231. MNXR64023_i, EC 2.3.1.179
   a cis,cis-delta7,19-C38:2-[acp] + a malonyl-[acp] ⇌ a cis,cis-delta9,21-3-oxo-C40:2-[acp] + CO(2) + holo-[acyl-carrier protein]  (intracellular)
   Genes: MetaCyc_GHH3_3109_MONOMER or MetaCyc_GHH3_3692_MONOMER

232. MNXR64010_i, EC 2.3.1.179
   a cis,cis-delta11,29-C48:2-[acp] + a malonyl-[acp] ⇌ a cis,cis-delta13,31-3-oxo-C50:2-[acp] + CO(2) + holo-[acyl-carrier protein]  (intracellular)
   Genes: MetaCyc_GHH3_3109_MONOMER or MetaCyc_GHH3_3692_MONOMER

233. MNXR64076_i, EC 2.3.1.179
   a cis,cis-delta15,27-C46:2-[acp] + a malonyl-[acp] ⇌ a cis,cis-delta17,29-3-oxo-C48:2-[acp] + CO(2) + holo-[acyl-carrier protein]  (intracellular)
   Genes: MetaCyc_GHH3_3109_MONOMER or MetaCyc_GHH3_3692_MONOMER

234. MNXR64079_i, EC 1.1.1.100
   H(+) + a cis,cis-delta17,29-3-oxo-C48:2-[acp] + NADPH ⇌ a cis,cis-delta17,29-3-hydroxyC48:2-[acp] + NADP(+)  (intracellular)
   Genes: MetaCyc_GHH3_2780_MONOMER or MetaCyc_GHH3_920_MONOMER or MetaCyc_GHH3_1909_MONOMER or MetaCyc_GHH3_2300_MONOMER or MetaCyc_GHH3_2399_MONOMER or MetaCyc_GHH3_2678_MONOMER or MetaCyc_GHH3_2938_MONOMER or MetaCyc_GHH3_2942_MONOMER or MetaCyc_GHH3_2957_MONOMER or MetaCyc_GHH3_3156_MONOMER or MetaCyc_GHH3_3438_MONOMER